Pathway: O-Antigen repeat unit biosynthesis - Staphylococcus schleiferi 1360-13
KEGG pathway ssch00542
Organism: Staphylococcus schleiferi 1360-13 (Prokaryotes > Bacteria > Bacilli > Staphylococcus)
Genes are placed on KEGG's reference pathway by orthology. The organism may not use every step.
Class: Metabolism > Glycan biosynthesis and metabolism

O-antigen is a repetitive glycan polymer synthesized as the most variable part in the lipopolysaccharide (LPS) biosynthesis (map00541). Structural diversity of O-antigen repeat units results from genetic diversity as summarized here for completely sequenced Escherichia coli genomes, many of which are for pathogenic strains.

Genes:
  LH95_09520: UDP-phosphate N-acetylglucosaminyl 1-phosphate transferase [K02851; EC 2.7.8.33, 2.7.8.35]
